Xanthomonas_axonopodis_pv__manihotis_str__CIO151_SEED_model (davidoctaviobotero/Xpm_metabolic_model): Porphyrin and chlorophyll metabolism
Organism: Xanthomonas axonopodis
27 reactions and 22 genes.
The model file names no subsystems; reactions are grouped by the subsystem or pathway that their identifiers have in BiGG, VMH, KEGG or MetaCyc, so a group may be only a fragment of its pathway.

reaction | equation | compartment | EC | gene rule | PMID
rxn13971_c0: pheophorbide-a hydrolase (decarboxylating) | H2O + Pheophorbide a <-> CO2 + Methanol + Pyropheophorbide a | cytosol_0 | 3.1.1.82 | fig|1185660.4.peg.147 | -
rxn03384_c0: Uroporphyrinogen I carboxy-lyase | 4 H+ + UroporphyrinogenI <-> 4 CO2 + CoproporphyrinogenI | cytosol_0 | 4.1.1.37 | fig|1185660.4.peg.2745 | -
rxn03535_c0: ATP:cob(I)yrinic acid-a,c-diamide Cobeta-adenosyltransferase | ATP + H+ + Cob(I)yrinate diamide <-> Triphosphate + Adenosyl cobyrinate diamide | cytosol_0 | 2.5.1.17 | fig|1185660.4.peg.2929 or fig|1185660.4.peg.2885 | -
rxn05029_c0: ATP:cobinamide Cobeta-adenosyltransferase | ATP + H+ + Cobinamide <-> Triphosphate + Adenosyl cobinamide | cytosol_0 | 2.5.1.17 | fig|1185660.4.peg.2929 or fig|1185660.4.peg.2885 | -
rxn03536_c0: Adenosyl cobinamide kinase | ATP + Adenosyl cobinamide <-> ADP + H+ + Adenosyl cobinamide phosphate | cytosol_0 | 2.7.1.156 | fig|1185660.4.peg.2927 | -
rxn03537_c0: Adenosyl cobinamide phosphate guanyltransferase | GTP + Adenosyl cobinamide phosphate <-> PPi + H+ + Adenosylcobinamide-GDP | cytosol_0 | 2.7.7.62 | fig|1185660.4.peg.2927 | -
rxn03538_c0: Adenosylcobalamin 5'-phosphate synthase | alpha-Ribazole + Adenosylcobinamide-GDP <-> H+ + GMP + Calomide | cytosol_0 | 2.7.8.26 | fig|1185660.4.peg.2916 | -
rxn04413_c0: rxn04413 | GTP + Adenosyl cobinamide <-> GDP + H+ + Adenosyl cobinamide phosphate | cytosol_0 | 2.7.1.156 | fig|1185660.4.peg.2927 | -
rxn03540_c0: adenosylcobyric acid synthase (glutamine-hydrolysing) | 4 H2O + 4 ATP + 4 L-Glutamine + Adenosyl cobyrinate diamide <-> 4 ADP + 4 Phosphate + 4 L-Glutamate + 4 H+ + Adenosylcobyric acid | cytosol_0 | 6.3.5.10 | fig|1185660.4.peg.2928 | -
rxn06937_c0: L-Glutamate:tRNA(Glu) ligase (AMP-forming) | ATP + L-Glutamate + tRNA-Glu -> PPi + AMP + H+ + L-Glutamyl-tRNA-Glu | cytosol_0 | 6.1.1.17, 6.1.1.24 | fig|1185660.4.peg.3070 | -
rxn06591_c0: L glutamate semialdehyde NADP oxidoreductaseL glutamyl tRNAGlu forming | NADPH + H+ + L-Glutamyl-tRNA-Glu <-> NADP + L-Glutamate1-semialdehyde + tRNA-Glu | cytosol_0 | 1.2.1.70 | fig|1185660.4.peg.974 | -
rxn01629_c0: (S)-4-Amino-5-oxopentanoate 4,5-aminomutase | 5-Aminolevulinate <-> L-Glutamate1-semialdehyde | cytosol_0 | 5.4.3.8 | fig|1185660.4.peg.3247 or fig|1185660.4.peg.4083 | -
rxn00029_c0: 5 aminolevulinate hydro lyase adding 5 aminolevulinate and cyclizing porphobilinogen forming | 2 5-Aminolevulinate -> 2 H2O + H+ + Porphobilinogen | cytosol_0 | 4.2.1.24 | fig|1185660.4.peg.4208 | -
rxn00060_c0: porphobilinogen 4 2 carboxyethyl 3 carboxymethylpyrrol 2 ylmethyltransferase hydrolysing | H2O + 4 Porphobilinogen -> 4 NH3 + Hydroxymethylbilane | cytosol_0 | 2.5.1.61, 4.3.1.8 | fig|1185660.4.peg.646 | -
rxn02264_c0: Hydroxymethylbilane hydro-lyase(cyclizing) | Hydroxymethylbilane <-> H2O + UroporphyrinogenIII | cytosol_0 | 4.2.1.75 | fig|1185660.4.peg.196 | -
rxn02288_c0: Uroporphyrinogen-III carboxy-lyase | 4 H+ + UroporphyrinogenIII <-> 4 CO2 + CoproporphyrinogenIII | cytosol_0 | 4.1.1.37 | fig|1185660.4.peg.2745 | -
rxn02303_c0: Coproporphyrinogen:oxygen oxidoreductase(decarboxylating) | O2 + 2 H+ + CoproporphyrinogenIII <-> 2 H2O + 2 CO2 + ProtoporphyrinogenIX | cytosol_0 | 1.3.3.3 | fig|1185660.4.peg.3922 | -
rxn02304_c0: Protoporphyrinogen-IX:oxygen oxidoreductase | 3 O2 + 2 ProtoporphyrinogenIX -> 6 H2O + 2 Protoporphyrin | cytosol_0 | 1.3.3.4 | unknown gene | -
rxn00224_c0: protoheme ferro lyase protoporphyrin forming | Protoporphyrin + Fe2+ <-> Heme + 2 H+ | cytosol_0 | 4.99.1.1 | fig|1185660.4.peg.4059 | -
rxn04052_c0: precorrin-8X methylmutase | 2 H+ + Cobalt-precorrin 8 <-> Cobyrinate | cytosol_0 | 5.4.1.2, 5.4.99.60 | fig|1185660.4.peg.3788 | -
rxn07586_c0: cobalt precorrin 5A acylhydrolase | H2O + Cobalt-precorrin 5 <-> Acetaldehyde + Cobalt-precorrin 5B | cytosol_0 | 3.7.1.12 | fig|1185660.4.peg.1458 | -
rxn02897_c0: Nicotinate nucleotide dimethylbenzimidazole phospho D ribosyltransferase | Nicotinate ribonucleotide + Dimethylbenzimidazole <-> H+ + Niacin + alpha-Ribazole 5'-phosphate | cytosol_0 | 2.4.2.21 | fig|1185660.4.peg.2926 | -
rxn03150_c0: alpha-ribazole 5-phosphate phosphatase | H2O + alpha-Ribazole 5'-phosphate -> Phosphate + alpha-Ribazole | cytosol_0 | 3.1.3.73 | fig|1185660.4.peg.2925 | -
rxn02056_c0: S-Adenosyl-L-methionine:uroporphyrin-III C-methyltransferase | 2 H+ + Siroheme <-> Sirohydrochlorin + Fe2+ | cytosol_0 | 4.99.1.4 | fig|1185660.4.peg.2210 | -
rxn00056_c0: Fe(II):oxygen oxidoreductase | O2 + 4 H+ + 4 Fe2+ <-> 2 H2O + 4 fe3 | cytosol_0 | 1.16.3.1 | fig|1185660.4.peg.2856 | -
rxn03512_c0: Precorrin 8X 11,12-methylmutase | 3 H+ + Precorrin 8 <-> Hydrogenobyrinate | cytosol_0 | 5.4.1.2, 5.4.99.61 | fig|1185660.4.peg.3788 | -
rxn02774_c0: S-Adenosyl-L-methionine:uroporphyrin-III C-methyltransferase | Precorrin 2 + NAD -> NADH + 2 H+ + Sirohydrochlorin | cytosol_0 | 1.3.1.76 | unknown gene | -